CC (cumbof/muODE): (aminomethyl)phosphonate degradation
Organism: an organism or community that the file does not name
6 reactions and 2 genes.

- H2O + PPi -> 2 Phosphate + H+ in the cytosol. diphosphate phosphohydrolase (EC 3.6.1.1), encoded by CP102277_1_1055. KEGG R00004; MetaNetX MNXR100808.
- H2O + Triphosphate -> PPi + Phosphate + H+ in the cytosol. Triphosphate phosphohydrolase (EC 3.6.1.1), encoded by CP102277_1_1055. KEGG R00138; MetaNetX MNXR103069.
- PRPP + Adenine -> PPi + H+ + AMP in the cytosol. AMP:diphosphate phospho-D-ribosyltransferase (EC 2.4.2.7), encoded by CP102277_1_1029. KEGG R00190; MetaNetX MNXR95482.
- PRPP + Guanine -> PPi + H+ + GMP in the cytosol. GMP:diphosphate 5-phospho-alpha-D-ribosyltransferase (EC 2.4.2.22), encoded by CP102277_1_1029. KEGG R01229; MetaNetX MNXR100409.
- PRPP + 5-Amino-4-imidazolecarboxyamide -> PPi + H+ + AICAR in the cytosol. 1-(5'-Phosphoribosyl)-5-amino-4-imidazolecarboxamide:pyrophosphate phosphoribosyltransferase (EC 2.4.2.7), encoded by CP102277_1_1029. KEGG R04378; MetaNetX MNXR95483.
- PPi + H+ + AICAR <-> PRPP + C04051 in the cytosol. adenine phosphoribosyltransferase (EC 2.4.2.7), encoded by CP102277_1_1029. KEGG R04378; MetaNetX MNXR95483.